Glycerophospholipid metabolism in Ruminiclostridium thermocellum DSM 1313
Subsystem of AGORA2 Ruminiclostridium thermocellum DSM 1313, a genome-scale metabolic model of Ruminiclostridium thermocellum DSM 1313, version 2.01. It holds 134 reactions and 10 genes.

1. 14-methyl-hexa-decanoyl-ACP[acyl-carrier-protein] transferase (AIHPDCOATA), EC 2.3.1.180
   14-methyl-hexa-decanoyl-ACP + CoA <-> acyl carrier protein + fa12coa,Anteiso-C17:0 CoA Anteisoheptadecanoyl-CoA  (cytosol)
   Genes: CLO1313_RS06510

2. 2-methylbutanoyl-CoA[acyl-carrier-protein] transferase (2MBCOATA), EC 2.3.1.180
   2-methylbutanoyl-CoA(4-) + acyl carrier protein <-> 2-methylbutanoyl-ACP,2-methylbutyryl-ACP + CoA  (cytosol)
   Genes: CLO1313_RS06510

3. 12-methyl-tetra-decanoyl-ACP[acyl-carrier-protein] transferase (AIPDCOATA), EC 2.3.1.180
   12-methyl-tetra-decanoyl-ACP + CoA <-> acyl carrier protein + fa4coa,Anteiso-C15:0 CoA Anteisopentadecanoyl-CoA  (cytosol)
   Genes: CLO1313_RS06510

4. 2-methylpropionyl-CoA[acyl-carrier-protein] transferase (IBCOATA), EC 2.3.1.180
   acyl carrier protein + isobutyryl-CoA(4-) <-> 2-methylpropionyl-ACP,isobutyryl-ACP + CoA  (cytosol)
   Genes: CLO1313_RS06510

5. 14-methyl-pentadecanoyl-ACP[acyl-carrier-protein] transferase (IHDCOATA), EC 2.3.1.180
   14-methyl-pentadecanoyl-ACP + CoA <-> acyl carrier protein + fa6coa,Iso-C16:0 CoA Isohexadecanoyl-CoA  (cytosol)
   Genes: CLO1313_RS06510

6. 15-methyl-hexa-decanoyl-ACP[acyl-carrier-protein] transferase (IHPDCOATA), EC 2.3.1.180
   15-methyl-hexa-decanoyl-ACP + CoA <-> acyl carrier protein + fa11coa, Iso-C17:0 CoA Isoheptadecanoyl-CoA  (cytosol)
   Genes: CLO1313_RS06510

7. 13-methyl-tetra-decanoyl-ACP[acyl-carrier-protein] transferase (IPDCOATA), EC 2.3.1.180
   13-methyl-tetra-decanoyl-ACP + CoA <-> acyl carrier protein + fa3coa,Iso-C15:0 CoA Isopentadecanoyl-CoA  (cytosol)
   Genes: CLO1313_RS06510

8. 12-methyl-tridecanoyl-ACP[acyl-carrier-protein] transferase (ITDCOATA), EC 2.3.1.180
   12-methyl-tridecanoyl-ACP + CoA <-> acyl carrier protein + fa1coa,Iso-C14:0 CoA Isotetradecanoyl-CoA  (cytosol)
   Genes: CLO1313_RS06510

9. 3-methylbutanoyl-CoA[acyl-carrier-protein] transferase (IVCOATA), EC 2.3.1.180
   acyl carrier protein + Isovaleryl-CoA <-> 3-methylbutanoyl-ACP,isovaleryl-ACP + CoA  (cytosol)
   Genes: CLO1313_RS06510

10. hexadecanoyl-ACP[acyl-carrier-protein] transferase (PMTCOATA), EC 2.3.1.180
   CoA + Palmitoyl-ACP (n-C16:0ACP) <-> acyl carrier protein + Palmitoyl-CoA (n-C16:0CoA)  (cytosol)
   Genes: CLO1313_RS06510

11. stearyl-ACP[acyl-carrier-protein] transferase (STCOATA), EC 2.3.1.180
   CoA + Octadecanoyl-ACP (n-C18:0ACP) <-> acyl carrier protein + Stearoyl-CoA (n-C18:0CoA)  (cytosol)
   Genes: CLO1313_RS06510

12. tetradecanoyl-ACP[acyl-carrier-protein] transferase (TDCOATA), EC 2.3.1.180
   CoA + Myristoyl-ACP (n-C14:0ACP) <-> acyl carrier protein + Tetradecanoyl-CoA (n-C14:0CoA)  (cytosol)
   Genes: CLO1313_RS06510

13. myristoyl-1-acylglycerol-3-phosphate O-acyltransferase (ACOAAGPAT140), EC 2.3.1.51
   1-tetradecanoyl-sn-glycerol 3-phosphate + Tetradecanoyl-CoA (n-C14:0CoA) -> CoA + 1,2-ditetradecanoyl-sn-glycerol 3-phosphate  (cytosol)
   Genes: CLO1313_RS07630

14. CDP-diacylglycerol synthetase (n-C14:0) (DASYN140), EC 2.7.7.41
   CTP + H+ + 1,2-ditetradecanoyl-sn-glycerol 3-phosphate -> CDP-1,2-ditetradecanoylglycerol + Diphosphate  (cytosol)
   Genes: CLO1313_RS06180

15. Phosphatidylglycerol synthase (n-C14:0) (PGSA140), EC 2.7.8.5
   CDP-1,2-ditetradecanoylglycerol + Glycerol 3-phosphate -> CMP + H+ + Phosphatidylglycerophosphate (ditetradecanoyl, n-C14:0)  (cytosol)
   Genes: CLO1313_RS06480 or CLO1313_RS05100

16. stearoyl-1-acylglycerol-3-phosphate O-acyltransferase (ACOAAGPAT180), EC 2.3.1.51
   1-octadecanoyl-sn-glycerol 3-phosphate + Stearoyl-CoA (n-C18:0CoA) -> CoA + 1,2-dioctadecanoyl-sn-glycerol 3-phosphate  (cytosol)
   Genes: CLO1313_RS07630

17. CDP-diacylglycerol synthetase (n-C18:0) (DASYN180), EC 2.7.7.41
   CTP + H+ + 1,2-dioctadecanoyl-sn-glycerol 3-phosphate -> CDP-1,2-dioctadecanoylglycerol + Diphosphate  (cytosol)
   Genes: CLO1313_RS06180

18. Phosphatidylglycerol synthase (n-C18:0) (PGSA180), EC 2.7.8.5
   CDP-1,2-dioctadecanoylglycerol + Glycerol 3-phosphate -> CMP + H+ + Phosphatidylglycerophosphate (dioctadecanoyl, n-C18:0)  (cytosol)
   Genes: CLO1313_RS06480 or CLO1313_RS05100

19. phosphatidylglycerol phosphate phosphatase (n-C18:0) (PGPP180), EC 3.1.3.27
   H2O + Phosphatidylglycerophosphate (dioctadecanoyl, n-C18:0) -> Phosphatidylglycerol (dioctadecanoyl, n-C18:0) + phosphate  (cytosol)

20. stearoyl-cardiolipin synthase (CLPNS180), EC 2.7.8.-
   2 Phosphatidylglycerol (dioctadecanoyl, n-C18:0) <-> cardiolipin (tetraoctadecanoyl, n-C18:0) + Glycerol  (cytosol)
   Genes: CLO1313_RS04380

21. myristoyl-cardiolipin synthase (CLPNS140), EC 2.7.8.-
   2 Phosphatidylglycerol (ditetradecanoyl, n-C14:0) <-> cardiolipin (tetratetradecanoyl, n-C14:0) + Glycerol  (cytosol)
   Genes: CLO1313_RS04380

22. palmitoyl-cardiolipin synthase (CLPNS160), EC 2.7.8.-
   2 Phosphatidylglycerol (dihexadecanoyl, n-C16:0) <-> cardiolipin (tetrahexadecanoyl, n-C16:0) + Glycerol  (cytosol)
   Genes: CLO1313_RS04380

23. anteisopentadecanoyl-cardiolipin synthase (CLPNSAI15), EC 2.7.8.-
   2 Phosphatidylglycerol (12-methyl-tetradecanoyl, anteiso-C15) <-> cardiolipin (12-methyl-tetradecanoyl, anteiso-C15) + Glycerol  (cytosol)
   Genes: CLO1313_RS04380

24. anteisoheptadecanoyl-cardiolipin synthase (CLPNSAI17), EC 2.7.8.-
   2 Phosphatidylglycerol (14-methyl-hexadecanoyl, anteiso-C17) <-> cardiolipin (14-methyl-hexadecanoyl, anteiso-C17) + Glycerol  (cytosol)
   Genes: CLO1313_RS04380

25. isotetradecanoyl-cardiolipin synthase (CLPNSI14), EC 2.7.8.-
   2 Phosphatidylglycerol (12-methyltridecanoyl, iso-C14) <-> cardiolipin (12-methyl-tridecanoyl, iso-C14) + Glycerol  (cytosol)
   Genes: CLO1313_RS04380

26. isopentadecanoyl-cardiolipin synthase (CLPNSI15), EC 2.7.8.-
   2 Phosphatidylglycerol (13-methyltetradecanoyl, iso-C15) <-> cardiolipin (13-methyl-tetradecanoyl, iso-C15) + Glycerol  (cytosol)
   Genes: CLO1313_RS04380

27. isohexadecanoyl-cardiolipin synthase (CLPNSI16), EC 2.7.8.-
   2 Phosphatidylglycerol (14-methylpentadecanoyl, iso-C16) <-> cardiolipin (14-methyl-pentadecanoyl, iso-C16) + Glycerol  (cytosol)
   Genes: CLO1313_RS04380

28. isoheptadecanoyl-cardiolipin synthase (CLPNSI17), EC 2.7.8.-
   2 Phosphatidylglycerol (15-methyl-hexadecanoyl, iso-C17) <-> cardiolipin (15-methyl-hexadecanoyl, iso-C17) + Glycerol  (cytosol)
   Genes: CLO1313_RS04380

29. Phosphatidylserine syntase (n-C18:0) (PSSA180), EC 2.7.8.8
   CDP-1,2-dioctadecanoylglycerol + L-serine -> CMP + H+ + phosphatidylserine (dioctadecanoyl, n-C18:0)  (cytosol)

30. Phosphatidylserine decarboxylase (n-C18:0) (PSD180), EC 4.1.1.65
   H+ + phosphatidylserine (dioctadecanoyl, n-C18:0) -> CO2 + phosphatidylethanolamine (dioctadecanoyl, n-C18:0)  (cytosol)

31. palmitoyl-1-acylglycerol-3-phosphate O-acyltransferase (ACOAAGPAT160), EC 2.3.1.51
   1-hexadecanoyl-sn-glycerol 3-phosphate + Palmitoyl-CoA (n-C16:0CoA) -> CoA + 1,2-dihexadecanoyl-sn-glycerol 3-phosphate  (cytosol)
   Genes: CLO1313_RS07630

32. CDP-diacylglycerol synthetase (n-C16:0) (DASYN160), EC 2.7.7.41
   CTP + H+ + 1,2-dihexadecanoyl-sn-glycerol 3-phosphate -> CDP-1,2-dihexadecanoylglycerol + Diphosphate  (cytosol)
   Genes: CLO1313_RS06180

33. Phosphatidylglycerol synthase (n-C16:0) (PGSA160), EC 2.7.8.5
   CDP-1,2-dihexadecanoylglycerol + Glycerol 3-phosphate -> CMP + H+ + Phosphatidylglycerophosphate (dihexadecanoyl, n-C16:0)  (cytosol)
   Genes: CLO1313_RS05100 or CLO1313_RS06480

34. isotetradecanoyl-1-acylglycerol-3-phosphate O-acyltransferase (ACOAAGPATI14), EC 2.3.1.51
   1-isotetradecanoyl-sn-glycerol 3-phosphate (12-methyl-tridecanoyl, iso-C14) + fa1coa,Iso-C14:0 CoA Isotetradecanoyl-CoA -> CoA + H+ + 1,2-diisotetradecanoyl-sn-glycerol 3-phosphate (12-methyl-tridecanoyl, iso-C14)  (cytosol)
   Genes: CLO1313_RS07630

35. isotetradecanoyl-phosphatidate cytidylyltransferase (DASYNI14), EC 2.7.7.41
   CTP + H+ + 1,2-diisotetradecanoyl-sn-glycerol 3-phosphate (12-methyl-tridecanoyl, iso-C14) -> CDP-1,2-diisotetradecanoylglycerol (12-methyl-tridecanoyl, iso-C14) + Diphosphate  (cytosol)
   Genes: CLO1313_RS06180

36. isotetradecanoyl-CDPdiacylglycerolsn-glycerol-3-phosphate 3-phosphatidyltransferase (PGSAI14), EC 2.7.8.5
   CDP-1,2-diisotetradecanoylglycerol (12-methyl-tridecanoyl, iso-C14) + Glycerol 3-phosphate -> CMP + H+ + Phosphatidylglycerophosphate (12-methyltridecanoyl, iso-C14)  (cytosol)
   Genes: CLO1313_RS06480 or CLO1313_RS05100

37. isotetradecanoyl-glycerol-3-phosphate O-acyltransferase (G3PATI14), EC 2.3.1.15
   Glycerol 3-phosphate + H+ + fa1coa,Iso-C14:0 CoA Isotetradecanoyl-CoA -> 1-isotetradecanoyl-sn-glycerol 3-phosphate (12-methyl-tridecanoyl, iso-C14) + CoA  (cytosol)
   Genes: CLO1313_RS06500 and CLO1313_RS06060

38. isopentadecanoyl-1-acylglycerol-3-phosphate O-acyltransferase (ACOAAGPATI15), EC 2.3.1.51
   1-isopentadecanoyl-sn-glycerol 3-phosphate (13-methyl-tetradecanoyl, iso-C15) + fa3coa,Iso-C15:0 CoA Isopentadecanoyl-CoA -> CoA + H+ + 1,2-diisopentadecanoyl-sn-glycerol 3-phosphate (13-methyl-tetradecanoyl, iso-C15)  (cytosol)
   Genes: CLO1313_RS07630

39. isopentadecanoyl-phosphatidate cytidylyltransferase (DASYNI15), EC 2.7.7.41
   CTP + H+ + 1,2-diisopentadecanoyl-sn-glycerol 3-phosphate (13-methyl-tetradecanoyl, iso-C15) -> CDP-1,2-diisopentadecanoylglycerol (13-methyl-tetradecanoyl, iso-C15) + Diphosphate  (cytosol)
   Genes: CLO1313_RS06180

40. isopentadecanoyl-CDPdiacylglycerolsn-glycerol-3-phosphate 3-phosphatidyltransferase (PGSAI15), EC 2.7.8.5
   CDP-1,2-diisopentadecanoylglycerol (13-methyl-tetradecanoyl, iso-C15) + Glycerol 3-phosphate -> CMP + H+ + Phosphatidylglycerophosphate (13-methyltetradecanoyl, iso-C15)  (cytosol)
   Genes: CLO1313_RS06480 or CLO1313_RS05100

41. isopentadecanoyl-glycerol-3-phosphate O-acyltransferase (G3PATI15), EC 2.3.1.15
   Glycerol 3-phosphate + H+ + fa3coa,Iso-C15:0 CoA Isopentadecanoyl-CoA -> 1-isopentadecanoyl-sn-glycerol 3-phosphate (13-methyl-tetradecanoyl, iso-C15) + CoA  (cytosol)
   Genes: CLO1313_RS06060 and CLO1313_RS06500

42. isoheptadecanoyl-1-acylglycerol-3-phosphate O-acyltransferase (ACOAAGPATI17), EC 2.3.1.51
   1-isoheptadecanoyl-sn-glycerol 3-phosphate (15-methyl-hexadecanoyl, iso-C17) + fa11coa, Iso-C17:0 CoA Isoheptadecanoyl-CoA -> CoA + 1,2-diisoheptadecanoyl-sn-glycerol 3-phosphate (15-methyl-hexadecanoyl, iso-C17)  (cytosol)
   Genes: CLO1313_RS07630

43. isoheptadecanoyl-phosphatidate cytidylyltransferase (DASYNI17), EC 2.7.7.41
   CTP + H+ + 1,2-diisoheptadecanoyl-sn-glycerol 3-phosphate (15-methyl-hexadecanoyl, iso-C17) -> CDP-1,2-diisoheptadecanoylglycerol (15-methyl-hexadecanoyl, iso-C17) + Diphosphate  (cytosol)
   Genes: CLO1313_RS06180

44. isoheptadecanoyl-CDPdiacylglycerolsn-glycerol-3-phosphate 3-phosphatidyltransferase (PGSAI17), EC 2.7.8.5
   CDP-1,2-diisoheptadecanoylglycerol (15-methyl-hexadecanoyl, iso-C17) + Glycerol 3-phosphate -> CMP + H+ + Phosphatidylglycerophosphate (15-methyl-hexadecanoyl, iso-C17)  (cytosol)
   Genes: CLO1313_RS06480 or CLO1313_RS05100

45. isoheptadecanoyl-Phosphatidylglycerophosphate phosphohydrolase (PGPPI17), EC 3.1.3.27
   H2O + Phosphatidylglycerophosphate (15-methyl-hexadecanoyl, iso-C17) -> Phosphatidylglycerol (15-methyl-hexadecanoyl, iso-C17) + phosphate  (cytosol)

46. isoheptadecanoyl-CDPdiacylglycerol-serine O-phosphatidyltransferase (PSSAI17), EC 2.7.8.8
   CDP-1,2-diisoheptadecanoylglycerol (15-methyl-hexadecanoyl, iso-C17) + L-serine -> CMP + H+ + Phosphatidylserine (15-methyl-hexadecanoyl, iso-C17)  (cytosol)

47. isoheptadecanoyl-phosphatidylserine decarboxylase (PSDI17), EC 4.1.1.65
   H+ + Phosphatidylserine (15-methyl-hexadecanoyl, iso-C17) -> CO2 + Phosphatidylethanolamine (15-methyl-hexadecanoyl, iso-C17)  (cytosol)

48. isoheptadecanoyl-phosphatidic acid phosphatase (PAI17P), EC 3.1.3.4
   H2O + 1,2-diisoheptadecanoyl-sn-glycerol 3-phosphate (15-methyl-hexadecanoyl, iso-C17) -> 1,2-Diisoheptadecanoyl-sn-glycerol + phosphate  (cytosol)

49. isoheptadecanoyl-glycerol-3-phosphate O-acyltransferase (G3PATI17), EC 2.3.1.15
   Glycerol 3-phosphate + fa11coa, Iso-C17:0 CoA Isoheptadecanoyl-CoA -> 1-isoheptadecanoyl-sn-glycerol 3-phosphate (15-methyl-hexadecanoyl, iso-C17) + CoA  (cytosol)
   Genes: CLO1313_RS06060 and CLO1313_RS06500

50. isohexadecanoyl-1-acylglycerol-3-phosphate O-acyltransferase (ACOAAGPATI16), EC 2.3.1.51
   1-isohexadecanoyl-sn-glycerol 3-phosphate (14-methyl-pentadecanoyl, iso-C16) + fa6coa,Iso-C16:0 CoA Isohexadecanoyl-CoA -> CoA + H+ + 1,2-diisohexadecanoyl-sn-glycerol 3-phosphate (14-methyl-pentadecanoyl, iso-C16)  (cytosol)
   Genes: CLO1313_RS07630

51. isohexadecanoyl-phosphatidate cytidylyltransferase (DASYNI16), EC 2.7.7.41
   CTP + H+ + 1,2-diisohexadecanoyl-sn-glycerol 3-phosphate (14-methyl-pentadecanoyl, iso-C16) -> CDP-1,2-diisohexadecanoylglycerol (14-methyl-pentadecanoyl, iso-C16) + Diphosphate  (cytosol)
   Genes: CLO1313_RS06180

52. isohexadecanoyl-CDPdiacylglycerolsn-glycerol-3-phosphate 3-phosphatidyltransferase (PGSAI16), EC 2.7.8.5
   CDP-1,2-diisohexadecanoylglycerol (14-methyl-pentadecanoyl, iso-C16) + Glycerol 3-phosphate -> CMP + H+ + Phosphatidylglycerophosphate (14-methylpentadecanoyl, iso-C16)  (cytosol)
   Genes: CLO1313_RS05100 or CLO1313_RS06480

53. isohexadecanoyl-glycerol-3-phosphate O-acyltransferase (G3PATI16), EC 2.3.1.15
   Glycerol 3-phosphate + H+ + fa6coa,Iso-C16:0 CoA Isohexadecanoyl-CoA -> 1-isohexadecanoyl-sn-glycerol 3-phosphate (14-methyl-pentadecanoyl, iso-C16) + CoA  (cytosol)
   Genes: CLO1313_RS06060 and CLO1313_RS06500

54. anteisopentadecanoyl-1-acylglycerol-3-phosphate O-acyltransferase (ACOAAGPATAI15), EC 2.3.1.51
   1-anteisopentadecanoyl-sn-glycerol 3-phosphate (12-methyl-tetradecanoyl, anteiso-C15) + fa4coa,Anteiso-C15:0 CoA Anteisopentadecanoyl-CoA -> CoA + H+ + 1,2-dianteisopentadecanoyl-sn-glycerol 3-phosphate (12-methyl-tetradecanoyl, anteiso-C15)  (cytosol)
   Genes: CLO1313_RS07630

55. anteisopentadecanoyl-phosphatidate cytidylyltransferase (DASYNAI15), EC 2.7.7.41
   CTP + H+ + 1,2-dianteisopentadecanoyl-sn-glycerol 3-phosphate (12-methyl-tetradecanoyl, anteiso-C15) -> CDP-1,2-dianteisopentadecanoylglycerol (12-methyl-tetradecanoyl, anteiso-C15) + Diphosphate  (cytosol)
   Genes: CLO1313_RS06180

56. anteisopentadecanoyl-CDPdiacylglycerolsn-glycerol-3-phosphate 3-phosphatidyltransferase (PGSAAI15), EC 2.7.8.5
   CDP-1,2-dianteisopentadecanoylglycerol (12-methyl-tetradecanoyl, anteiso-C15) + Glycerol 3-phosphate -> CMP + H+ + Phosphatidylglycerophosphate (12-methyl-tetradecanoyl, anteiso-C15)  (cytosol)
   Genes: CLO1313_RS06480 or CLO1313_RS05100

57. anteisopentadecanoyl-glycerol-3-phosphate O-acyltransferase (G3PATAI15), EC 2.3.1.15
   fa4coa,Anteiso-C15:0 CoA Anteisopentadecanoyl-CoA + Glycerol 3-phosphate + H+ -> 1-anteisopentadecanoyl-sn-glycerol 3-phosphate (12-methyl-tetradecanoyl, anteiso-C15) + CoA  (cytosol)
   Genes: CLO1313_RS06060 and CLO1313_RS06500

58. anteisoheptadecanoyl-1-acylglycerol-3-phosphate O-acyltransferase (ACOAAGPATAI17), EC 2.3.1.51
   1-anteisoheptadecanoyl-sn-glycerol 3-phosphate (14-methyl-hexadecanoyl, anteiso-C17) + fa12coa,Anteiso-C17:0 CoA Anteisoheptadecanoyl-CoA -> CoA + 1,2-dianteisoheptadecanoyl-sn-glycerol 3-phosphate (14-methyl-hexadecanoyl, anteiso-C17)  (cytosol)
   Genes: CLO1313_RS07630

59. anteisoheptadecanoyl-phosphatidate cytidylyltransferase (DASYNAI17), EC 2.7.7.41
   CTP + H+ + 1,2-dianteisoheptadecanoyl-sn-glycerol 3-phosphate (14-methyl-hexadecanoyl, anteiso-C17) -> CDP-1,2-dianteisoheptadecanoylglycerol (14-methyl-hexadecanoyl, anteiso-C17) + Diphosphate  (cytosol)
   Genes: CLO1313_RS06180

60. anteisoheptadecanoyl-CDPdiacylglycerolsn-glycerol-3-phosphate 3-phosphatidyltransferase (PGSAAI17), EC 2.7.8.5
   CDP-1,2-dianteisoheptadecanoylglycerol (14-methyl-hexadecanoyl, anteiso-C17) + Glycerol 3-phosphate -> CMP + H+ + Phosphatidylglycerophosphate (14-methyl-hexadecanoyl, anteiso-C17)  (cytosol)
   Genes: CLO1313_RS06480 or CLO1313_RS05100

61. anteisoheptadecanoyl-Phosphatidylglycerophosphate phosphohydrolase (PGPPAI17), EC 3.1.3.27
   H2O + Phosphatidylglycerophosphate (14-methyl-hexadecanoyl, anteiso-C17) -> Phosphatidylglycerol (14-methyl-hexadecanoyl, anteiso-C17) + phosphate  (cytosol)

62. anteisoheptadecanoyl-CDPdiacylglycerol-serine O-phosphatidyltransferase (PSSAAI17), EC 2.7.8.8
   CDP-1,2-dianteisoheptadecanoylglycerol (14-methyl-hexadecanoyl, anteiso-C17) + L-serine -> CMP + H+ + Phosphatidylserine (14-methyl-hexadecanoyl, anteiso-C17)  (cytosol)

63. anteisoheptadecanoyl-phosphatidylserine decarboxylase (PSDAI17), EC 4.1.1.65
   H+ + Phosphatidylserine (14-methyl-hexadecanoyl, anteiso-C17) -> CO2 + Phosphatidylethanolamine (14-methyl-hexadecanoyl, anteiso-C17)  (cytosol)

64. anteisoheptadecanoyl-phosphatidic acid phosphatase (PAAI17P), EC 3.1.3.4
   H2O + 1,2-dianteisoheptadecanoyl-sn-glycerol 3-phosphate (14-methyl-hexadecanoyl, anteiso-C17) -> 1,2-Dianteisoheptadecanoyl-sn-glycerol + phosphate  (cytosol)

65. anteisoheptadecanoyl-UDP-glucosyltransferase (monoglucosyl) (AIHDUDPMG)
   1,2-Dianteisoheptadecanoyl-sn-glycerol + UDPglucose <-> H+ + Monoglucosyl-1,2 dianteisoheptadecanoylglycerol + UDP  (cytosol)

66. anteisoheptadecanoyl-UDP-glucosyltransferase (diglucosyl) (AIHDUPDG)
   Monoglucosyl-1,2 dianteisoheptadecanoylglycerol + UDPglucose <-> Diglucosyl-1,2 dianteisoheptadecanoylglycerol + H+ + UDP  (cytosol)

67. anteisoheptadecanoyl-glycerol-3-phosphate O-acyltransferase (G3PATAI17), EC 2.3.1.15
   fa12coa,Anteiso-C17:0 CoA Anteisoheptadecanoyl-CoA + Glycerol 3-phosphate -> 1-anteisoheptadecanoyl-sn-glycerol 3-phosphate (14-methyl-hexadecanoyl, anteiso-C17) + CoA  (cytosol)
   Genes: CLO1313_RS06500 and CLO1313_RS06060

68. Lysophospholipase L1 (2-acylglycerophosphoethanolamine, n-C12:0) (LPLIPAL1E120), EC 3.1.1.5
   1-Acyl-sn-glycero-3-phosphoethanolamine (n-C12:0) + H2O -> laurate + sn-Glycero-3-phosphoethanolamine + H+  (cytosol)
   Genes: CLO1313_RS04400

69. Lysophospholipase L1 (2-acylglycerophosphoethanolamine, n-C14:0) (LPLIPAL1E140), EC 3.1.1.5
   1-Acyl-sn-glycero-3-phosphoethanolamine (n-C14:0) + H2O -> sn-Glycero-3-phosphoethanolamine + H+ + tetradecanoate (n-C14:0)  (cytosol)
   Genes: CLO1313_RS04400

70. Lysophospholipase L1 (2-acylglycerophosphoethanolamine, n-C14:1) (LPLIPAL1E141), EC 3.1.1.5
   1-Acyl-sn-glycero-3-phosphoethanolamine (n-C14:1) + H2O -> sn-Glycero-3-phosphoethanolamine + H+ + tetradecenoate (n-C14:1)  (cytosol)
   Genes: CLO1313_RS04400

71. Lysophospholipase L1 (2-acylglycerophosphoethanolamine, n-C16:0) (LPLIPAL1E160), EC 3.1.1.5
   1-Acyl-sn-glycero-3-phosphoethanolamine (n-C16:0) + H2O -> sn-Glycero-3-phosphoethanolamine + H+ + Hexadecanoate (n-C16:0)  (cytosol)
   Genes: CLO1313_RS04400

72. Lysophospholipase L1 (2-acylglycerophosphoethanolamine, n-C16:1) (LPLIPAL1E161), EC 3.1.1.5
   1-Acyl-sn-glycero-3-phosphoethanolamine (n-C16:1) + H2O -> sn-Glycero-3-phosphoethanolamine + H+ + Hexadecenoate (n-C16:1)  (cytosol)
   Genes: CLO1313_RS04400

73. Lysophospholipase L1 (2-acylglycerophosphoethanolamine, n-C18:0) (LPLIPAL1E180), EC 3.1.1.5
   1-Acyl-sn-glycero-3-phosphoethanolamine (n-C18:0) + H2O -> sn-Glycero-3-phosphoethanolamine + H+ + octadecanoate (n-C18:0)  (cytosol)
   Genes: CLO1313_RS04400

74. Lysophospholipase L1 (2-acylglycerophosphoethanolamine, n-C18:1) (LPLIPAL1E181), EC 3.1.1.5
   1-Acyl-sn-glycero-3-phosphoethanolamine (n-C18:1) + H2O -> sn-Glycero-3-phosphoethanolamine + H+ + octadecenoate (n-C18:1)  (cytosol)
   Genes: CLO1313_RS04400

75. Lysophospholipase L1 (2-acylglycerophosphoglycerol, n-C12:0) (LPLIPAL1G120), EC 3.1.1.5
   1-Acyl-sn-glycero-3-phosphoglycerol (n-C12:0) + H2O -> laurate + Glycerophosphoglycerol + H+  (cytosol)
   Genes: CLO1313_RS04400

76. Lysophospholipase L1 (2-acylglycerophosphoglycerol, n-C14:0) (LPLIPAL1G140), EC 3.1.1.5
   1-Acyl-sn-glycero-3-phosphoglycerol (n-C14:0) + H2O -> Glycerophosphoglycerol + H+ + tetradecanoate (n-C14:0)  (cytosol)
   Genes: CLO1313_RS04400

77. Lysophospholipase L1 (2-acylglycerophosphoglycerol, n-C14:1) (LPLIPAL1G141), EC 3.1.1.5
   1-Acyl-sn-glycero-3-phosphoglycerol (n-C14:1) + H2O -> Glycerophosphoglycerol + H+ + tetradecenoate (n-C14:1)  (cytosol)
   Genes: CLO1313_RS04400

78. Lysophospholipase L1 (2-acylglycerophosphoglycerol, n-C16:0) (LPLIPAL1G160), EC 3.1.1.5
   1-Acyl-sn-glycero-3-phosphoglycerol (n-C16:0) + H2O -> Glycerophosphoglycerol + H+ + Hexadecanoate (n-C16:0)  (cytosol)
   Genes: CLO1313_RS04400

79. Lysophospholipase L1 (2-acylglycerophosphoglycerol, n-C16:1) (LPLIPAL1G161), EC 3.1.1.5
   1-Acyl-sn-glycero-3-phosphoglycerol (n-C16:1) + H2O -> Glycerophosphoglycerol + H+ + Hexadecenoate (n-C16:1)  (cytosol)
   Genes: CLO1313_RS04400

80. Lysophospholipase L1 (2-acylglycerophosphoglycerol, n-C18:0) (LPLIPAL1G180), EC 3.1.1.5
   1-Acyl-sn-glycero-3-phosphoglycerol (n-C18:0) + H2O -> Glycerophosphoglycerol + H+ + octadecanoate (n-C18:0)  (cytosol)
   Genes: CLO1313_RS04400

81. Lysophospholipase L1 (2-acylglycerophosphoglycerol, n-C18:1) (LPLIPAL1G181), EC 3.1.1.5
   1-Acyl-sn-glycero-3-phosphoglycerol (n-C18:1) + H2O -> Glycerophosphoglycerol + H+ + octadecenoate (n-C18:1)  (cytosol)
   Genes: CLO1313_RS04400

82. Lysophospholipase L2 (2-acylglycerophosphotidate, n-C12:0) (LPLIPAL2A120), EC 3.1.1.5
   2-dodecanoyl-sn-glycerol 3-phosphate + H2O -> laurate + Glycerol 3-phosphate + 2 H+  (cytosol)
   Genes: CLO1313_RS04400

83. glycerol-3-phosphate acyltransferase (C12:0) (G3PAT120), EC 2.3.1.15
   Dodecanoyl-ACP (n-C12:0ACP) + Glycerol 3-phosphate -> 1-acyl-sn-glycerol 3-phosphate(2-) + acyl carrier protein  (cytosol)
   Genes: CLO1313_RS06060 and CLO1313_RS06500

84. 1-tetradecanoyl-sn-glycerol 3-phosphate O-acyltransferase (n-C12:0) (AGPAT120), EC 2.3.1.51
   1-acyl-sn-glycerol 3-phosphate(2-) + Dodecanoyl-ACP (n-C12:0ACP) -> acyl carrier protein + 1,2-didodecanoyl-sn-glycerol 3-phosphate  (cytosol)
   Genes: CLO1313_RS07630

85. CDP-diacylglycerol synthetase (n-C12:0) (DASYN120), EC 2.7.7.41
   CTP + H+ + 1,2-didodecanoyl-sn-glycerol 3-phosphate -> CDP-1,2-didodecanoylglycerol + Diphosphate  (cytosol)
   Genes: CLO1313_RS06180

86. Phosphatidylglycerol synthase (n-C12:0) (PGSA120), EC 2.7.8.5
   CDP-1,2-didodecanoylglycerol + Glycerol 3-phosphate -> CMP + H+ + Phosphatidylglycerophosphate (didodecanoyl, n-C12:0)  (cytosol)
   Genes: CLO1313_RS06480 or CLO1313_RS05100

87. Lysophospholipase L1 (2-acylglycerophosphotidate, n-C12:0) (LPLIPAL1A120), EC 3.1.1.5
   1-acyl-sn-glycerol 3-phosphate(2-) + H2O -> laurate + Glycerol 3-phosphate + H+  (cytosol)
   Genes: CLO1313_RS04400

88. glycerol-3-phosphate acyltransferase (C14:0) (G3PAT140), EC 2.3.1.15
   Glycerol 3-phosphate + Myristoyl-ACP (n-C14:0ACP) -> 1-tetradecanoyl-sn-glycerol 3-phosphate + acyl carrier protein  (cytosol)
   Genes: CLO1313_RS06500 and CLO1313_RS06060

89. 1-tetradecanoyl-sn-glycerol 3-phosphate O-acyltransferase (n-C14:0) (AGPAT140), EC 2.3.1.51
   1-tetradecanoyl-sn-glycerol 3-phosphate + Myristoyl-ACP (n-C14:0ACP) -> acyl carrier protein + 1,2-ditetradecanoyl-sn-glycerol 3-phosphate  (cytosol)
   Genes: CLO1313_RS07630

90. Lysophospholipase L1 (2-acylglycerophosphotidate, n-C14:0) (LPLIPAL1A140), EC 3.1.1.5
   1-tetradecanoyl-sn-glycerol 3-phosphate + H2O -> Glycerol 3-phosphate + H+ + tetradecanoate (n-C14:0)  (cytosol)
   Genes: CLO1313_RS04400

91. glycerol-3-phosphate acyltransferase (C14:1) (G3PAT141), EC 2.3.1.15
   Glycerol 3-phosphate + cis-tetradec-7-enoyl-[acyl-carrier protein] (n-C14:1) -> 1-tetradec-7-enoyl-sn-glycerol 3-phosphate + acyl carrier protein  (cytosol)
   Genes: CLO1313_RS06060 and CLO1313_RS06500

92. 1-tetradec-7-enoyl-sn-glycerol 3-phosphate O-acyltransferase (n-C14:1) (AGPAT141), EC 2.3.1.51
   1-tetradec-7-enoyl-sn-glycerol 3-phosphate + cis-tetradec-7-enoyl-[acyl-carrier protein] (n-C14:1) -> acyl carrier protein + 1,2-ditetradec-7-enoyl-sn-glycerol 3-phosphate  (cytosol)
   Genes: CLO1313_RS07630

93. CDP-diacylglycerol synthetase (n-C14:1) (DASYN141), EC 2.7.7.41
   CTP + H+ + 1,2-ditetradec-7-enoyl-sn-glycerol 3-phosphate -> CDP-1,2-ditetradec-7-enoylglycerol + Diphosphate  (cytosol)
   Genes: CLO1313_RS06180

94. Phosphatidylglycerol synthase (n-C14:1) (PGSA141), EC 2.7.8.5
   CDP-1,2-ditetradec-7-enoylglycerol + Glycerol 3-phosphate -> CMP + H+ + Phosphatidylglycerophosphate (ditetradec-7-enoyl, n-C14:1)  (cytosol)
   Genes: CLO1313_RS06480 or CLO1313_RS05100

95. Lysophospholipase L1 (2-acylglycerophosphotidate, n-C14:1) (LPLIPAL1A141), EC 3.1.1.5
   1-tetradec-7-enoyl-sn-glycerol 3-phosphate + H2O -> Glycerol 3-phosphate + H+ + tetradecenoate (n-C14:1)  (cytosol)
   Genes: CLO1313_RS04400

96. glycerol-3-phosphate acyltransferase (C16:0) (G3PAT160), EC 2.3.1.15
   Glycerol 3-phosphate + Palmitoyl-ACP (n-C16:0ACP) -> 1-hexadecanoyl-sn-glycerol 3-phosphate + acyl carrier protein  (cytosol)
   Genes: CLO1313_RS06060 and CLO1313_RS06500

97. 1-hexadecanoyl-sn-glycerol 3-phosphate O-acyltransferase (n-C16:0) (AGPAT160), EC 2.3.1.51
   1-hexadecanoyl-sn-glycerol 3-phosphate + Palmitoyl-ACP (n-C16:0ACP) -> acyl carrier protein + 1,2-dihexadecanoyl-sn-glycerol 3-phosphate  (cytosol)
   Genes: CLO1313_RS07630

98. Lysophospholipase L1 (2-acylglycerophosphotidate, n-C16:0) (LPLIPAL1A160), EC 3.1.1.5
   1-hexadecanoyl-sn-glycerol 3-phosphate + H2O -> Glycerol 3-phosphate + H+ + Hexadecanoate (n-C16:0)  (cytosol)
   Genes: CLO1313_RS04400

99. glycerol-3-phosphate acyltransferase (C16:1) (G3PAT161), EC 2.3.1.15
   Glycerol 3-phosphate + cis-hexadec-9-enoyl-[acyl-carrier protein] (n-C16:1) -> 1-hexadec-9-enoyl-sn-glycerol 3-phosphate + acyl carrier protein  (cytosol)
   Genes: CLO1313_RS06060 and CLO1313_RS06500

100. 1-hexadec-7-enoyl-sn-glycerol 3-phosphate O-acyltransferase (n-C16:1) (AGPAT161), EC 2.3.1.51
   1-hexadec-9-enoyl-sn-glycerol 3-phosphate + cis-hexadec-9-enoyl-[acyl-carrier protein] (n-C16:1) -> acyl carrier protein + 1,2-dihexadec-9-enoyl-sn-glycerol 3-phosphate  (cytosol)
   Genes: CLO1313_RS07630

101. CDP-diacylglycerol synthetase (n-C16:1) (DASYN161), EC 2.7.7.41
   CTP + H+ + 1,2-dihexadec-9-enoyl-sn-glycerol 3-phosphate -> CDP-1,2-dihexadec-9-enoylglycerol + Diphosphate  (cytosol)
   Genes: CLO1313_RS06180

102. Phosphatidylglycerol synthase (n-C16:1) (PGSA161), EC 2.7.8.5
   CDP-1,2-dihexadec-9-enoylglycerol + Glycerol 3-phosphate -> CMP + H+ + Phosphatidylglycerophosphate (dihexadec-9-enoyl, n-C16:1)  (cytosol)
   Genes: CLO1313_RS05100 or CLO1313_RS06480

103. Lysophospholipase L1 (2-acylglycerophosphotidate, n-C16:1) (LPLIPAL1A161), EC 3.1.1.5
   1-hexadec-9-enoyl-sn-glycerol 3-phosphate + H2O -> Glycerol 3-phosphate + H+ + Hexadecenoate (n-C16:1)  (cytosol)
   Genes: CLO1313_RS04400

104. glycerol-3-phosphate acyltransferase (C18:0) (G3PAT180), EC 2.3.1.15
   Glycerol 3-phosphate + Octadecanoyl-ACP (n-C18:0ACP) -> 1-octadecanoyl-sn-glycerol 3-phosphate + acyl carrier protein  (cytosol)
   Genes: CLO1313_RS06500 and CLO1313_RS06060

105. 1-octadecanoyl-sn-glycerol 3-phosphate O-acyltransferase (n-C18:0) (AGPAT180), EC 2.3.1.51
   1-octadecanoyl-sn-glycerol 3-phosphate + Octadecanoyl-ACP (n-C18:0ACP) -> acyl carrier protein + 1,2-dioctadecanoyl-sn-glycerol 3-phosphate  (cytosol)
   Genes: CLO1313_RS07630

106. Lysophospholipase L1 (2-acylglycerophosphotidate, n-C18:0) (LPLIPAL1A180), EC 3.1.1.5
   1-octadecanoyl-sn-glycerol 3-phosphate + H2O -> Glycerol 3-phosphate + H+ + octadecanoate (n-C18:0)  (cytosol)
   Genes: CLO1313_RS04400

107. glycerol-3-phosphate acyltransferase (C18:1) (G3PAT181), EC 2.3.1.15
   Glycerol 3-phosphate + cis-octadec-11-enoyl-[acyl-carrier protein] (n-C18:1) -> 1-octadec-11-enoyl-sn-glycerol 3-phosphate + acyl carrier protein  (cytosol)
   Genes: CLO1313_RS06060 and CLO1313_RS06500

108. 1-octadec-7-enoyl-sn-glycerol 3-phosphate O-acyltransferase (n-C18:1) (AGPAT181), EC 2.3.1.51
   1-octadec-11-enoyl-sn-glycerol 3-phosphate + cis-octadec-11-enoyl-[acyl-carrier protein] (n-C18:1) -> acyl carrier protein + 1,2-dioctadec-11-enoyl-sn-glycerol 3-phosphate  (cytosol)
   Genes: CLO1313_RS07630

109. CDP-diacylglycerol synthetase (n-C18:1) (DASYN181), EC 2.7.7.41
   CTP + H+ + 1,2-dioctadec-11-enoyl-sn-glycerol 3-phosphate -> CDP-1,2-dioctadec-11-enoylglycerol + Diphosphate  (cytosol)
   Genes: CLO1313_RS06180

110. Phosphatidylglycerol synthase (n-C18:1) (PGSA181), EC 2.7.8.5
   CDP-1,2-dioctadec-11-enoylglycerol + Glycerol 3-phosphate -> CMP + H+ + Phosphatidylglycerophosphate (dioctadec-11-enoyl, n-C18:1)  (cytosol)
   Genes: CLO1313_RS05100 or CLO1313_RS06480

111. Lysophospholipase L1 (2-acylglycerophosphotidate, n-C18:1) (LPLIPAL1A181), EC 3.1.1.5
   1-octadec-11-enoyl-sn-glycerol 3-phosphate + H2O -> Glycerol 3-phosphate + H+ + octadecenoate (n-C18:1)  (cytosol)
   Genes: CLO1313_RS04400

112. glycerol-3-phosphate cytidylyltransferase (G3PCT), EC 2.7.7.39
   CTP + Glycerol 3-phosphate + H+ -> CDPglycerol + Diphosphate  (cytosol)

113. Glycerol-3-Phosphate Dehydrogenase (NAD) (G3PD1), EC 1.1.1.94
   Glycerol 3-phosphate + NAD+ <-> Dihydroxyacetone phosphate + H+ + NADH  (cytosol)
   Genes: CLO1313_RS06065

114. glycerol-3-phosphate dehydrogenase (NADP) (G3PD2), EC 1.1.1.94
   Glycerol 3-phosphate + NADP+ -> Dihydroxyacetone phosphate + H+ + NADPH  (cytosol)
   Genes: CLO1313_RS06065

115. Lysophospholipase L2 (2-acylglycerophosphotidate, n-C14:0) (LPLIPAL2A140), EC 3.1.1.5
   2-tetradecanoyl-sn-glycerol 3-phosphate + H2O -> Glycerol 3-phosphate + 2 H+ + tetradecanoate (n-C14:0)  (cytosol)
   Genes: CLO1313_RS04400

116. Lysophospholipase L2 (2-acylglycerophosphotidate, n-C14:1) (LPLIPAL2A141), EC 3.1.1.5
   2-tetradec-7-enoyl-sn-glycerol 3-phosphate + H2O -> Glycerol 3-phosphate + 2 H+ + tetradecenoate (n-C14:1)  (cytosol)
   Genes: CLO1313_RS04400

117. Lysophospholipase L2 (2-acylglycerophosphotidate, n-C16:0) (LPLIPAL2A160), EC 3.1.1.5
   2-hexadecanoyl-sn-glycerol 3-phosphate + H2O -> Glycerol 3-phosphate + 2 H+ + Hexadecanoate (n-C16:0)  (cytosol)
   Genes: CLO1313_RS04400

118. Lysophospholipase L2 (2-acylglycerophosphotidate, n-C16:1) (LPLIPAL2A161), EC 3.1.1.5
   2-hexadec-9-enoyl-sn-glycerol 3-phosphate + H2O -> Glycerol 3-phosphate + 2 H+ + Hexadecenoate (n-C16:1)  (cytosol)
   Genes: CLO1313_RS04400

119. Lysophospholipase L2 (2-acylglycerophosphotidate, n-C18:0) (LPLIPAL2A180), EC 3.1.1.5
   2-octadecanoyl-sn-glycerol 3-phosphate + H2O -> Glycerol 3-phosphate + 2 H+ + octadecanoate (n-C18:0)  (cytosol)
   Genes: CLO1313_RS04400

120. Lysophospholipase L2 (2-acylglycerophosphotidate, n-C18:1) (LPLIPAL2A181), EC 3.1.1.5
   2-octadec-11-enoyl-sn-glycerol 3-phosphate + H2O -> Glycerol 3-phosphate + 2 H+ + octadecenoate (n-C18:1)  (cytosol)
   Genes: CLO1313_RS04400

121. Lysophospholipase L2 (2-acylglycerophosphoethanolamine, n-C12:0) (LPLIPAL2E120), EC 3.1.1.5
   2-Acyl-sn-glycero-3-phosphoethanolamine (n-C12:0) + H2O -> laurate + sn-Glycero-3-phosphoethanolamine + H+  (cytosol)
   Genes: CLO1313_RS04400

122. Lysophospholipase L2 (2-acylglycerophosphoethanolamine, n-C14:0) (LPLIPAL2E140), EC 3.1.1.5
   2-Acyl-sn-glycero-3-phosphoethanolamine (n-C14:0) + H2O -> sn-Glycero-3-phosphoethanolamine + H+ + tetradecanoate (n-C14:0)  (cytosol)
   Genes: CLO1313_RS04400

123. Lysophospholipase L2 (2-acylglycerophosphoethanolamine, n-C14:1) (LPLIPAL2E141), EC 3.1.1.5
   2-Acyl-sn-glycero-3-phosphoethanolamine (n-C14:1) + H2O -> sn-Glycero-3-phosphoethanolamine + H+ + tetradecenoate (n-C14:1)  (cytosol)
   Genes: CLO1313_RS04400

124. Lysophospholipase L2 (2-acylglycerophosphoethanolamine, n-C16:0) (LPLIPAL2E160), EC 3.1.1.5
   2-Acyl-sn-glycero-3-phosphoethanolamine (n-C16:0) + H2O -> sn-Glycero-3-phosphoethanolamine + H+ + Hexadecanoate (n-C16:0)  (cytosol)
   Genes: CLO1313_RS04400

125. Lysophospholipase L2 (2-acylglycerophosphoethanolamine, n-C16:1) (LPLIPAL2E161), EC 3.1.1.5
   2-Acyl-sn-glycero-3-phosphoethanolamine (n-C16:1) + H2O -> sn-Glycero-3-phosphoethanolamine + H+ + Hexadecenoate (n-C16:1)  (cytosol)
   Genes: CLO1313_RS04400

126. Lysophospholipase L2 (2-acylglycerophosphoethanolamine, n-C18:0) (LPLIPAL2E180), EC 3.1.1.5
   2-Acyl-sn-glycero-3-phosphoethanolamine (n-C18:0) + H2O -> sn-Glycero-3-phosphoethanolamine + H+ + octadecanoate (n-C18:0)  (cytosol)
   Genes: CLO1313_RS04400

127. Lysophospholipase L2 (2-acylglycerophosphoethanolamine, n-C18:1) (LPLIPAL2E181), EC 3.1.1.5
   2-Acyl-sn-glycero-3-phosphoethanolamine (n-C18:1) + H2O -> sn-Glycero-3-phosphoethanolamine + H+ + octadecenoate (n-C18:1)  (cytosol)
   Genes: CLO1313_RS04400

128. Lysophospholipase L2 (2-acylglycerophosphoglycerol, n-C12:0) (LPLIPAL2G120), EC 3.1.1.5
   2-Acyl-sn-glycero-3-phosphoglycerol (n-C12:0) + H2O -> laurate + Glycerophosphoglycerol + H+  (cytosol)
   Genes: CLO1313_RS04400

129. Lysophospholipase L2 (2-acylglycerophosphoglycerol, n-C14:0) (LPLIPAL2G140), EC 3.1.1.5
   2-Acyl-sn-glycero-3-phosphoglycerol (n-C14:0) + H2O -> Glycerophosphoglycerol + H+ + tetradecanoate (n-C14:0)  (cytosol)
   Genes: CLO1313_RS04400

130. Lysophospholipase L2 (2-acylglycerophosphoglycerol, n-C14:1) (LPLIPAL2G141), EC 3.1.1.5
   2-Acyl-sn-glycero-3-phosphoglycerol (n-C14:1) + H2O -> Glycerophosphoglycerol + H+ + tetradecenoate (n-C14:1)  (cytosol)
   Genes: CLO1313_RS04400

131. Lysophospholipase L2 (2-acylglycerophosphoglycerol, n-C16:0) (LPLIPAL2G160), EC 3.1.1.5
   2-Acyl-sn-glycero-3-phosphoglycerol (n-C16:0) + H2O -> Glycerophosphoglycerol + H+ + Hexadecanoate (n-C16:0)  (cytosol)
   Genes: CLO1313_RS04400

132. Lysophospholipase L2 (2-acylglycerophosphoglycerol, n-C16:1) (LPLIPAL2G161), EC 3.1.1.5
   2-Acyl-sn-glycero-3-phosphoglycerol (n-C16:1) + H2O -> Glycerophosphoglycerol + H+ + Hexadecenoate (n-C16:1)  (cytosol)
   Genes: CLO1313_RS04400

133. Lysophospholipase L2 (2-acylglycerophosphoglycerol, n-C18:0) (LPLIPAL2G180), EC 3.1.1.5
   2-Acyl-sn-glycero-3-phosphoglycerol (n-C18:0) + H2O -> Glycerophosphoglycerol + H+ + octadecanoate (n-C18:0)  (cytosol)
   Genes: CLO1313_RS04400

134. Lysophospholipase L2 (2-acylglycerophosphoglycerol, n-C18:1) (LPLIPAL2G181), EC 3.1.1.5
   2-Acyl-sn-glycero-3-phosphoglycerol (n-C18:1) + H2O -> Glycerophosphoglycerol + H+ + octadecenoate (n-C18:1)  (cytosol)
   Genes: CLO1313_RS04400

Genes: CLO1313_RS06510, CLO1313_RS07630, CLO1313_RS04380, CLO1313_RS06180, CLO1313_RS06060, CLO1313_RS06500, CLO1313_RS06065, CLO1313_RS04400, CLO1313_RS06480, CLO1313_RS05100